Recon4_BRCA (SysBioChalmers/EnzymeConstrained_humanModels): Transport, extracellular (part 9 of 11)
Organism: Homo sapiens
2163 reactions and 352 genes.

- H+ [extracellular] + Lysyl-Glutamyl-Glutamate [extracellular] <=> H+ [cytosol] + Lysyl-Glutamyl-Glutamate [cytosol]. Transport of LysGluGlu, Extracellular, encoded by SLC15A1 or SLC15A2.
- H+ [extracellular] + Lysyl-Lysyl-Lysine [extracellular] <=> H+ [cytosol] + Lysyl-Lysyl-Lysine [cytosol]. Transport of LysLysLys, Extracellular, encoded by SLC15A1 or SLC15A2.
- H+ [extracellular] + Lysyl-Phenylalanyl-Isoleucine [extracellular] <=> H+ [cytosol] + Lysyl-Phenylalanyl-Isoleucine [cytosol]. Transport of LysPheIle, Extracellular, encoded by SLC15A1 or SLC15A2.
- H+ [extracellular] + Lysyl-Tryptophanyl-Arginine [extracellular] <=> H+ [cytosol] + Lysyl-Tryptophanyl-Arginine [cytosol]. Transport of LysTrpArg, Extracellular, encoded by SLC15A1 or SLC15A2.
- H+ [extracellular] + Lysyl-Tyrosyl-Isoleucine [extracellular] <=> H+ [cytosol] + Lysyl-Tyrosyl-Isoleucine [cytosol]. Transport of LystyrIle, Extracellular, encoded by SLC15A1 or SLC15A2.
- H+ [extracellular] + Lysyl-Valyl-Phenylalanine [extracellular] <=> H+ [cytosol] + Lysyl-Valyl-Phenylalanine [cytosol]. Transport of LysValPhe, Extracellular, encoded by SLC15A1 or SLC15A2.
- H+ [extracellular] + Lysyl-Valyl-Tryptophan [extracellular] <=> H+ [cytosol] + Lysyl-Valyl-Tryptophan [cytosol]. Transport of LysValTrp, Extracellular, encoded by SLC15A1 or SLC15A2.
- H+ [extracellular] + Methionyl-Arginyl-Leucine [extracellular] <=> H+ [cytosol] + Methionyl-Arginyl-Leucine [cytosol]. Transport of MetArgLeu, Extracellular, encoded by SLC15A1 or SLC15A2.
- H+ [extracellular] + Methionyl-Asparaginyl-Tyrosine [extracellular] <=> H+ [cytosol] + Methionyl-Asparaginyl-Tyrosine [cytosol]. Transport of MetAsntyr, Extracellular, encoded by SLC15A1 or SLC15A2.
- H+ [extracellular] + Methionyl-Glutaminyl-Tyrosine [extracellular] <=> H+ [cytosol] + Methionyl-Glutaminyl-Tyrosine [cytosol]. Transport of MetGlntyr, Extracellular, encoded by SLC15A1 or SLC15A2.
- H+ [extracellular] + Methionyl-Glycyl-Arginine [extracellular] <=> H+ [cytosol] + Methionyl-Glycyl-Arginine [cytosol]. Transport of MetGlyArg, Extracellular, encoded by SLC15A1 or SLC15A2.
- H+ [extracellular] + Methionyl-Histidyl-Lysine [extracellular] <=> H+ [cytosol] + Methionyl-Histidyl-Lysine [cytosol]. Transport of MetHisLys, Extracellular, encoded by SLC15A1 or SLC15A2.
- H+ [extracellular] + Methionyl-Methionyl-Isoleucine [extracellular] <=> H+ [cytosol] + Methionyl-Methionyl-Isoleucine [cytosol]. Transport of MetMetIle, Extracellular, encoded by SLC15A1 or SLC15A2.
- H+ [extracellular] + Methionyl-Phenylalanyl-Arginine [extracellular] <=> H+ [cytosol] + Methionyl-Phenylalanyl-Arginine [cytosol]. Transport of MetPheArg, Extracellular, encoded by SLC15A1 or SLC15A2.
- H+ [extracellular] + Methionyl-Tryptophanyl-Phenylalanine [extracellular] <=> H+ [cytosol] + Methionyl-Tryptophanyl-Phenylalanine [cytosol]. Transport of MetTrpPhe, Extracellular, encoded by SLC15A1 or SLC15A2.
- H+ [extracellular] + Phenylalanyl-Asparaginyl-Methionine [extracellular] <=> H+ [cytosol] + Phenylalanyl-Asparaginyl-Methionine [cytosol]. Transport of PheAsnMet, Extracellular, encoded by SLC15A1 or SLC15A2.
- H+ [extracellular] + Phenylalanyl-Aspartate [extracellular] <=> H+ [cytosol] + Phenylalanyl-Aspartate [cytosol]. Transport of PheAsp, Extracellular, encoded by SLC15A1 or SLC15A2.
- H+ [extracellular] + Phenylalanyl-Glutaminyl-Phenylalanine [extracellular] <=> H+ [cytosol] + Phenylalanyl-Glutaminyl-Phenylalanine [cytosol]. Transport of PheGlnPhe, Extracellular, encoded by SLC15A1 or SLC15A2.
- H+ [extracellular] + Phenylalanyl-Leucine [extracellular] <=> H+ [cytosol] + Phenylalanyl-Leucine [cytosol]. Transport of PheLeu, Extracellular, encoded by SLC15A1 or SLC15A2.
- H+ [extracellular] + Phenylalanyl-Leucyl-Aspartate [extracellular] <=> H+ [cytosol] + Phenylalanyl-Leucyl-Aspartate [cytosol]. Transport of PheLeuAsp, Extracellular, encoded by SLC15A1 or SLC15A2.
- H+ [extracellular] + Phenylalanyl-Leucyl-Histidine [extracellular] <=> H+ [cytosol] + Phenylalanyl-Leucyl-Histidine [cytosol]. Transport of PheLeuHis, Extracellular, encoded by SLC15A1 or SLC15A2.
- H+ [extracellular] + Phenylalanyl-Lysyl-Alanine [extracellular] <=> H+ [cytosol] + Phenylalanyl-Lysyl-Alanine [cytosol]. Transport of PheLysAla, Extracellular, encoded by SLC15A1 or SLC15A2.
- H+ [extracellular] + Phenylalanyl-Lysyl-Proline [extracellular] <=> H+ [cytosol] + Phenylalanyl-Lysyl-Proline [cytosol]. Transport of PheLysPro, Extracellular, encoded by SLC15A1 or SLC15A2.
- H+ [extracellular] + Phenylalanyl-Phenylalanine [extracellular] <=> H+ [cytosol] + Phenylalanyl-Phenylalanine [cytosol]. Transport of PhePhe, Extracellular, encoded by SLC15A1 or SLC15A2.
- H+ [extracellular] + Phenylalanyl-Phenylalaninyl-Asparagine [extracellular] <=> H+ [cytosol] + Phenylalanyl-Phenylalaninyl-Asparagine [cytosol]. Transport of PhePheAsn, Extracellular, encoded by SLC15A1 or SLC15A2.
- H+ [extracellular] + Phenylalanyl-Phenylalaninyl-Threonine [extracellular] <=> H+ [cytosol] + Phenylalanyl-Phenylalaninyl-Threonine [cytosol]. Transport of PhePheThr, Extracellular, encoded by SLC15A1 or SLC15A2.
- H+ [extracellular] + Phenylalanyl-Prolyl-Arginine [extracellular] <=> H+ [cytosol] + Phenylalanyl-Prolyl-Arginine [cytosol]. Transport of PheProArg, Extracellular, encoded by SLC15A1 or SLC15A2.
- H+ [extracellular] + Phenylalanyl-Seryl-Tryptophan [extracellular] <=> H+ [cytosol] + Phenylalanyl-Seryl-Tryptophan [cytosol]. Transport of PheSerTrp, Extracellular, encoded by SLC15A1 or SLC15A2.
- H+ [extracellular] + Phenylalanyl-Threonyl-Lysine [extracellular] <=> H+ [cytosol] + Phenylalanyl-Threonyl-Lysine [cytosol]. Transport of PheThrLys, Extracellular, encoded by SLC15A1 or SLC15A2.
- H+ [extracellular] + Phenylalanyl-Tryptophanyl-Leucine [extracellular] <=> H+ [cytosol] + Phenylalanyl-Tryptophanyl-Leucine [cytosol]. Transport of PheTrpLeu, Extracellular, encoded by SLC15A1 or SLC15A2.
- H+ [extracellular] + Phenylalanyl-Tyrosine [extracellular] <=> H+ [cytosol] + Phenylalanyl-Tyrosine [cytosol]. Transport of Phetyr, Extracellular, encoded by SLC15A1 or SLC15A2.
- H+ [extracellular] + Phenylalanyl-Tyrosinyl-Glutamine [extracellular] <=> H+ [cytosol] + Phenylalanyl-Tyrosinyl-Glutamine [cytosol]. Transport of PhetyrGln, Extracellular, encoded by SLC15A1 or SLC15A2.
- H+ [extracellular] + Phenylalanyl-Tyrosinyl-Lysine [extracellular] <=> H+ [cytosol] + Phenylalanyl-Tyrosinyl-Lysine [cytosol]. Transport of PhetyrLys, Extracellular, encoded by SLC15A1 or SLC15A2.
- H+ [extracellular] + Prolyl-Arginyl-Aspartate [extracellular] <=> H+ [cytosol] + Prolyl-Arginyl-Aspartate [cytosol]. Transport of ProArgAsp, Extracellular, encoded by SLC15A1 or SLC15A2.
- H+ [extracellular] + Prolyl-Arginyl-Cysteine [extracellular] <=> H+ [cytosol] + Prolyl-Arginyl-Cysteine [cytosol]. Transport of ProArgCys, Extracellular, encoded by SLC15A1 or SLC15A2.
- H+ [extracellular] + Prolyl-Asparaginyl-Cysteine [extracellular] <=> H+ [cytosol] + Prolyl-Asparaginyl-Cysteine [cytosol]. Transport of ProAsnCys, Extracellular, encoded by SLC15A1 or SLC15A2.
- H+ [extracellular] + Prolyl-Cysteine [extracellular] <=> H+ [cytosol] + Prolyl-Cysteine [cytosol]. Transport of ProCys, Extracellular, encoded by SLC15A1 or SLC15A2.
- H+ [extracellular] + Prolyl-Glutaminyl-Proline [extracellular] <=> H+ [cytosol] + Prolyl-Glutaminyl-Proline [cytosol]. Transport of ProGlnPro, Extracellular, encoded by SLC15A1 or SLC15A2.
- H+ [extracellular] + Prolyl-Glutamatsyl-Lysine [extracellular] <=> H+ [cytosol] + Prolyl-Glutamatsyl-Lysine [cytosol]. Transport of ProGluLys, Extracellular, encoded by SLC15A1 or SLC15A2.
- H+ [extracellular] + Prolyl-Histidine [extracellular] <=> H+ [cytosol] + Prolyl-Histidine [cytosol]. Transport of ProHis, Extracellular, encoded by SLC15A1 or SLC15A2.
- H+ [extracellular] + Prolyl-Histidyl-Tyrosine [extracellular] <=> H+ [cytosol] + Prolyl-Histidyl-Tyrosine [cytosol]. Transport of ProHistyr, Extracellular, encoded by SLC15A1 or SLC15A2.
- H+ [extracellular] + Prolyl-Leucyl-Arginine [extracellular] <=> H+ [cytosol] + Prolyl-Leucyl-Arginine [cytosol]. Transport of ProLeuArg, Extracellular, encoded by SLC15A1 or SLC15A2.
- H+ [extracellular] + Prolyl-Lysyl-Proline [extracellular] <=> H+ [cytosol] + Prolyl-Lysyl-Proline [cytosol]. Transport of ProLysPro, Extracellular, encoded by SLC15A1 or SLC15A2.
- H+ [extracellular] + Prolyl-Phenylalanine [extracellular] <=> H+ [cytosol] + Prolyl-Phenylalanine [cytosol]. Transport of ProPhe, Extracellular, encoded by SLC15A1 or SLC15A2.
- H+ [extracellular] + Prolyl-Prolyl-Arginine [extracellular] <=> H+ [cytosol] + Prolyl-Prolyl-Arginine [cytosol]. Transport of ProProArg, Extracellular, encoded by SLC15A1 or SLC15A2.
- H+ [extracellular] + Prolyl-Prolyl-Proline [extracellular] <=> H+ [cytosol] + Prolyl-Prolyl-Proline [cytosol]. Transport of ProProPro, Extracellular, encoded by SLC15A1 or SLC15A2.
- H+ [extracellular] + Prolyl-Tryptophanyl-Lysine [extracellular] <=> H+ [cytosol] + Prolyl-Tryptophanyl-Lysine [cytosol]. Transport of ProTrpLys, Extracellular, encoded by SLC15A1 or SLC15A2.
- H+ [extracellular] + Prolyl-Tryptophanyl-Threonine [extracellular] <=> H+ [cytosol] + Prolyl-Tryptophanyl-Threonine [cytosol]. Transport of ProTrpThr, Extracellular, encoded by SLC15A1 or SLC15A2.
- H+ [extracellular] + Prolyl-Valyl-Glutamine [extracellular] <=> H+ [cytosol] + Prolyl-Valyl-Glutamine [cytosol]. Transport of ProValGln, Extracellular, encoded by SLC15A1 or SLC15A2.
- H+ [extracellular] + Seryl-Arginyl-Alanine [extracellular] <=> H+ [cytosol] + Seryl-Arginyl-Alanine [cytosol]. Transport of SerArgAla, Extracellular, encoded by SLC15A1 or SLC15A2.
- H+ [extracellular] + Seryl-Arginyl-Tryptophan [extracellular] <=> H+ [cytosol] + Seryl-Arginyl-Tryptophan [cytosol]. Transport of SerArgTrp, Extracellular, encoded by SLC15A1 or SLC15A2.
- H+ [extracellular] + Seryl-Cysteinyl-Arginine [extracellular] <=> H+ [cytosol] + Seryl-Cysteinyl-Arginine [cytosol]. Transport of SerCysArg, Extracellular, encoded by SLC15A1 or SLC15A2.
- H+ [extracellular] + Seryl-Glycyl-Glutamate [extracellular] <=> H+ [cytosol] + Seryl-Glycyl-Glutamate [cytosol]. Transport of SerGlyGlu, Extracellular, encoded by SLC15A1 or SLC15A2.
- H+ [extracellular] + Seryl-Lysyl-Histidine [extracellular] <=> H+ [cytosol] + Seryl-Lysyl-Histidine [cytosol]. Transport of SerLysHis, Extracellular, encoded by SLC15A1 or SLC15A2.
- H+ [extracellular] + Seryl-Phenylalanyl-Lysine [extracellular] <=> H+ [cytosol] + Seryl-Phenylalanyl-Lysine [cytosol]. Transport of SerPheLys, Extracellular, encoded by SLC15A1 or SLC15A2.
- H+ [extracellular] + Seryl-Tryptophanyl-Histidine [extracellular] <=> H+ [cytosol] + Seryl-Tryptophanyl-Histidine [cytosol]. Transport of SerTrpHis, Extracellular, encoded by SLC15A1 or SLC15A2.
- H+ [extracellular] + Threonyl-Arginyl-Tyrosine [extracellular] <=> H+ [cytosol] + Threonyl-Arginyl-Tyrosine [cytosol]. Transport of ThrArgtyr, Extracellular, encoded by SLC15A1 or SLC15A2.
- H+ [extracellular] + Threonyl-Asparaginyl-Tyrosine [extracellular] <=> H+ [cytosol] + Threonyl-Asparaginyl-Tyrosine [cytosol]. Transport of ThrAsntyr, Extracellular, encoded by SLC15A1 or SLC15A2.
- H+ [extracellular] + Threonyl-Glutaminyl-Glutamate [extracellular] <=> H+ [cytosol] + Threonyl-Glutaminyl-Glutamate [cytosol]. Transport of ThrGlnGlu, Extracellular, encoded by SLC15A1 or SLC15A2.
- H+ [extracellular] + Threonyl-Glutaminyl-Tyrosine [extracellular] <=> H+ [cytosol] + Threonyl-Glutaminyl-Tyrosine [cytosol]. Transport of ThrGlntyr, Extracellular, encoded by SLC15A1 or SLC15A2.
- H+ [extracellular] + Threonyl-Histidinyl-Histidine [extracellular] <=> H+ [cytosol] + Threonyl-Histidinyl-Histidine [cytosol]. Transport of ThrHisHis, Extracellular, encoded by SLC15A1 or SLC15A2.
- H+ [extracellular] + Threonyl-Isoleucyl-Arginine [extracellular] <=> H+ [cytosol] + Threonyl-Isoleucyl-Arginine [cytosol]. Transport of ThrIleArg, Extracellular, encoded by SLC15A1 or SLC15A2.
- H+ [extracellular] + Threonyl-Methionyl-Arginine [extracellular] <=> H+ [cytosol] + Threonyl-Methionyl-Arginine [cytosol]. Transport of ThrMetArg, Extracellular, encoded by SLC15A1 or SLC15A2.
- H+ [extracellular] + Threonyl-Phenylalanyl-Arginine [extracellular] <=> H+ [cytosol] + Threonyl-Phenylalanyl-Arginine [cytosol]. Transport of ThrPheArg, Extracellular, encoded by SLC15A1 or SLC15A2.
- H+ [extracellular] + Threonyl-Seryl-Arginine [extracellular] <=> H+ [cytosol] + Threonyl-Seryl-Arginine [cytosol]. Transport of ThrSerArg, Extracellular, encoded by SLC15A1 or SLC15A2.
- H+ [extracellular] + Threonyl-Threonyl-Arginine [extracellular] <=> H+ [cytosol] + Threonyl-Threonyl-Arginine [cytosol]. Transport of ThrThrArg, Extracellular, encoded by SLC15A1 or SLC15A2.
- H+ [extracellular] + Threonyl-Tyrosyl-Methionine [extracellular] <=> H+ [cytosol] + Threonyl-Tyrosyl-Methionine [cytosol]. Transport of ThrtyrMet, Extracellular, encoded by SLC15A1 or SLC15A2.
- H+ [extracellular] + Tryptophanyl-Alanyl-Proline [extracellular] <=> H+ [cytosol] + Tryptophanyl-Alanyl-Proline [cytosol]. Transport of TrpAlaPro, Extracellular, encoded by SLC15A1 or SLC15A2.
- H+ [extracellular] + Tryptophanyl-Arginyl-Alanine [extracellular] <=> H+ [cytosol] + Tryptophanyl-Arginyl-Alanine [cytosol]. Transport of TrpArgAla, Extracellular, encoded by SLC15A1 or SLC15A2.
- H+ [extracellular] + Tryptophanyl-Aspartyl-Aspartate [extracellular] <=> H+ [cytosol] + Tryptophanyl-Aspartyl-Aspartate [cytosol]. Transport of TrpAspAsp, Extracellular, encoded by SLC15A1 or SLC15A2.
- H+ [extracellular] + Tryptophanyl-Glutaminyl-Glutamine [extracellular] <=> H+ [cytosol] + Tryptophanyl-Glutaminyl-Glutamine [cytosol]. Transport of TrpGlnGln, Extracellular, encoded by SLC15A1 or SLC15A2.
- H+ [extracellular] + Tryptophanyl-Glutamyl-Glycine [extracellular] <=> H+ [cytosol] + Tryptophanyl-Glutamyl-Glycine [cytosol]. Transport of TrpGluGly, Extracellular, encoded by SLC15A1 or SLC15A2.
- H+ [extracellular] + Tryptophanyl-Glutamyl-Leucine [extracellular] <=> H+ [cytosol] + Tryptophanyl-Glutamyl-Leucine [cytosol]. Transport of TrpGluLeu, Extracellular, encoded by SLC15A1 or SLC15A2.
- H+ [extracellular] + Tryptophanyl-Glutamyl-Proline [extracellular] <=> H+ [cytosol] + Tryptophanyl-Glutamyl-Proline [cytosol]. Transport of TrpGluPro, Extracellular, encoded by SLC15A1 or SLC15A2.
- H+ [extracellular] + Tryptophanyl-Glutamyl-Tyrosine [extracellular] <=> H+ [cytosol] + Tryptophanyl-Glutamyl-Tyrosine [cytosol]. Transport of TrpGlutyr, Extracellular, encoded by SLC15A1 or SLC15A2.
- H+ [extracellular] + Tryptophanyl-Glycyl-Leucine [extracellular] <=> H+ [cytosol] + Tryptophanyl-Glycyl-Leucine [cytosol]. Transport of TrpGlyLeu, Extracellular, encoded by SLC15A1 or SLC15A2.
- H+ [extracellular] + Tryptophanyl-Glycyl-Phenylalanine [extracellular] <=> H+ [cytosol] + Tryptophanyl-Glycyl-Phenylalanine [cytosol]. Transport of TrpGlyPhe, Extracellular, encoded by SLC15A1 or SLC15A2.
- H+ [extracellular] + Tryptophanyl-Glycyl-Valine [extracellular] <=> H+ [cytosol] + Tryptophanyl-Glycyl-Valine [cytosol]. Transport of TrpGlyVal, Extracellular, encoded by SLC15A1 or SLC15A2.
- H+ [extracellular] + Tryptophanyl-Histidyl-Methionine [extracellular] <=> H+ [cytosol] + Tryptophanyl-Histidyl-Methionine [cytosol]. Transport of TrpHisMet, Extracellular, encoded by SLC15A1 or SLC15A2.
- H+ [extracellular] + Tryptophanyl-Isoleucyl-Lysine [extracellular] <=> H+ [cytosol] + Tryptophanyl-Isoleucyl-Lysine [cytosol]. Transport of TrpIleLys, Extracellular, encoded by SLC15A1 or SLC15A2.
- H+ [extracellular] + Tryptophanyl-Isoleucyl-Tryptophan [extracellular] <=> H+ [cytosol] + Tryptophanyl-Isoleucyl-Tryptophan [cytosol]. Transport of TrpIleTrp, Extracellular, encoded by SLC15A1 or SLC15A2.
- H+ [extracellular] + Tryptophanyl-Leucyl-Valine [extracellular] <=> H+ [cytosol] + Tryptophanyl-Leucyl-Valine [cytosol]. Transport of TrpLeuVal, Extracellular, encoded by SLC15A1 or SLC15A2.
- H+ [extracellular] + Tryptophanyl-Lysine [extracellular] <=> H+ [cytosol] + Tryptophanyl-Lysine [cytosol]. Transport of TrpLys, Extracellular, encoded by SLC15A1 or SLC15A2.
- H+ [extracellular] + Tryptophanyl-Methionyl-Arginine [extracellular] <=> H+ [cytosol] + Tryptophanyl-Methionyl-Arginine [cytosol]. Transport of TrpMetArg, Extracellular, encoded by SLC15A1 or SLC15A2.
- H+ [extracellular] + Tryptophanyl-Methionyl-Valine [extracellular] <=> H+ [cytosol] + Tryptophanyl-Methionyl-Valine [cytosol]. Transport of TrpMetVal, Extracellular, encoded by SLC15A1 or SLC15A2.
- H+ [extracellular] + Tryptophanyl-Phenylalanine [extracellular] <=> H+ [cytosol] + Tryptophanyl-Phenylalanine [cytosol]. Transport of TrpPhe, Extracellular, encoded by SLC15A1 or SLC15A2.
- H+ [extracellular] + Tryptophanyl-Prolyl-Glycine [extracellular] <=> H+ [cytosol] + Tryptophanyl-Prolyl-Glycine [cytosol]. Transport of TrpProGly, Extracellular, encoded by SLC15A1 or SLC15A2.
- H+ [extracellular] + Tryptophanyl-Prolyl-Leucine [extracellular] <=> H+ [cytosol] + Tryptophanyl-Prolyl-Leucine [cytosol]. Transport of TrpProLeu, Extracellular, encoded by SLC15A1 or SLC15A2.
- H+ [extracellular] + Tryptophanyl-Prolyl-Valine [extracellular] <=> H+ [cytosol] + Tryptophanyl-Prolyl-Valine [cytosol]. Transport of TrpProVal, Extracellular, encoded by SLC15A1 or SLC15A2.
- H+ [extracellular] + Tryptophanyl-Seryl-Tyrosine [extracellular] <=> H+ [cytosol] + Tryptophanyl-Seryl-Tyrosine [cytosol]. Transport of TrpSertyr, Extracellular, encoded by SLC15A1 or SLC15A2.
- H+ [extracellular] + Tryptophanyl-Threonyl-Glutamate [extracellular] <=> H+ [cytosol] + Tryptophanyl-Threonyl-Glutamate [cytosol]. Transport of TrpThrGlu, Extracellular, encoded by SLC15A1 or SLC15A2.
- H+ [extracellular] + Tryptophanyl-Threonyl-Isoleucine [extracellular] <=> H+ [cytosol] + Tryptophanyl-Threonyl-Isoleucine [cytosol]. Transport of TrpThrIle, Extracellular, encoded by SLC15A1 or SLC15A2.
- H+ [extracellular] + Tryptophanyl-Threonyl-Tyrosine [extracellular] <=> H+ [cytosol] + Tryptophanyl-Threonyl-Tyrosine [cytosol]. Transport of TrpThrtyr, Extracellular, encoded by SLC15A1 or SLC15A2.
- H+ [extracellular] + Tryptophanyl-Tyrosyl-Glutamine [extracellular] <=> H+ [cytosol] + Tryptophanyl-Tyrosyl-Glutamine [cytosol]. Transport of TrptyrGln, Extracellular, encoded by SLC15A1 or SLC15A2.
- H+ [extracellular] + Tryptophanyl-Tyrosyl-Tyrosine [extracellular] <=> H+ [cytosol] + Tryptophanyl-Tyrosyl-Tyrosine [cytosol]. Transport of Trptyrtyr, Extracellular, encoded by SLC15A1 or SLC15A2.
- H+ [extracellular] + Tryptophanyl-Valyl-Aspartate [extracellular] <=> H+ [cytosol] + Tryptophanyl-Valyl-Aspartate [cytosol]. Transport of TrpValAsp, Extracellular, encoded by SLC15A1 or SLC15A2.
- H+ [extracellular] + Tyrosyl-Alanine [extracellular] <=> H+ [cytosol] + Tyrosyl-Alanine [cytosol]. Transport of TyrAla, Extracellular, encoded by SLC15A1 or SLC15A2.
- H+ [extracellular] + Tyrosyl-Alaninyl-Phenylalanine [extracellular] <=> H+ [cytosol] + Tyrosyl-Alaninyl-Phenylalanine [cytosol]. Transport of TyrAlaPhe, Extracellular, encoded by SLC15A1 or SLC15A2.
- H+ [extracellular] + Tyrosyl-Arginyl-Glutamate [extracellular] <=> H+ [cytosol] + Tyrosyl-Arginyl-Glutamate [cytosol]. Transport of TyrArgGlu, Extracellular, encoded by SLC15A1 or SLC15A2.
- H+ [extracellular] + Tyrosyl-Arginyl-Serine [extracellular] <=> H+ [cytosol] + Tyrosyl-Arginyl-Serine [cytosol]. Transport of TyrArgSer, Extracellular, encoded by SLC15A1 or SLC15A2.
- H+ [extracellular] + Tyrosyl-Aspartyl-Arginine [extracellular] <=> H+ [cytosol] + Tyrosyl-Aspartyl-Arginine [cytosol]. Transport of TyrAspArg, Extracellular, encoded by SLC15A1 or SLC15A2.
- H+ [extracellular] + Tyrosyl-Cysteinyl-Glycine [extracellular] <=> H+ [cytosol] + Tyrosyl-Cysteinyl-Glycine [cytosol]. Transport of TyrCysGly, Extracellular, encoded by SLC15A1 or SLC15A2.
- H+ [extracellular] + Tyrosyl-Cysteinyl-Threonine [extracellular] <=> H+ [cytosol] + Tyrosyl-Cysteinyl-Threonine [cytosol]. Transport of TyrCysThr, Extracellular, encoded by SLC15A1 or SLC15A2.
- H+ [extracellular] + Tyrosyl-Glutamate [extracellular] <=> H+ [cytosol] + Tyrosyl-Glutamate [cytosol]. Transport of TyrGlu, Extracellular, encoded by SLC15A1 or SLC15A2.
- H+ [extracellular] + Tyrosyl-Leucyl-Arginine [extracellular] <=> H+ [cytosol] + Tyrosyl-Leucyl-Arginine [cytosol]. Transport of TyrLeuArg, Extracellular, encoded by SLC15A1 or SLC15A2.
- H+ [extracellular] + Tyrosyl-Phenylalanyl-Tyrosine [extracellular] <=> H+ [cytosol] + Tyrosyl-Phenylalanyl-Tyrosine [cytosol]. Transport of TyrPhetyr, Extracellular, encoded by SLC15A1 or SLC15A2.
- H+ [extracellular] + Tyrosyl-Threonine [extracellular] <=> H+ [cytosol] + Tyrosyl-Threonine [cytosol]. Transport of TyrThr, Extracellular, encoded by SLC15A1 or SLC15A2.
- H+ [extracellular] + Tyrosyl-Tryptophanyl-Phenylalanine [extracellular] <=> H+ [cytosol] + Tyrosyl-Tryptophanyl-Phenylalanine [cytosol]. Transport of TyrTrpPhe, Extracellular, encoded by SLC15A1 or SLC15A2.
- H+ [extracellular] + Tyrosyl-Tyrosine [extracellular] <=> H+ [cytosol] + Tyrosyl-Tyrosine [cytosol]. Transport of Tyrtyr, Extracellular, encoded by SLC15A1 or SLC15A2.
- H+ [extracellular] + Tyrosyl-Valyl-Methionine [extracellular] <=> H+ [cytosol] + Tyrosyl-Valyl-Methionine [cytosol]. Transport of TyrValMet, Extracellular, encoded by SLC15A1 or SLC15A2.
- H+ [extracellular] + Valyl-Arginyl-Glycine [extracellular] <=> H+ [cytosol] + Valyl-Arginyl-Glycine [cytosol]. Transport of ValArgGly, Extracellular, encoded by SLC15A1 or SLC15A2.
- H+ [extracellular] + Valyl-Histidyl-Asparagine [extracellular] <=> H+ [cytosol] + Valyl-Histidyl-Asparagine [cytosol]. Transport of ValHisAsn, Extracellular, encoded by SLC15A1 or SLC15A2.
- H+ [extracellular] + Valyl-Leucyl-Phenylalanine [extracellular] <=> H+ [cytosol] + Valyl-Leucyl-Phenylalanine [cytosol]. Transport of ValLeuPhe, Extracellular, encoded by SLC15A1 or SLC15A2.
- H+ [extracellular] + Valyl-Lysyl-Tyrosine [extracellular] <=> H+ [cytosol] + Valyl-Lysyl-Tyrosine [cytosol]. Transport of ValLystyr, Extracellular, encoded by SLC15A1 or SLC15A2.
- H+ [extracellular] + Valyl-Phenylalanyl-Arginine [extracellular] <=> H+ [cytosol] + Valyl-Phenylalanyl-Arginine [cytosol]. Transport of ValPheArg, Extracellular, encoded by SLC15A1 or SLC15A2.
- H+ [extracellular] + Valyl-Prolyl-Tryptophan [extracellular] <=> H+ [cytosol] + Valyl-Prolyl-Tryptophan [cytosol]. Transport of ValProTrp, Extracellular, encoded by SLC15A1 or SLC15A2.
- H+ [extracellular] + Valyl-Seryl-Arginine [extracellular] <=> H+ [cytosol] + Valyl-Seryl-Arginine [cytosol]. Transport of ValSerArg, Extracellular, encoded by SLC15A1 or SLC15A2.
- H+ [extracellular] + Valyl-Tryptophanyl-Phenylalanine [extracellular] <=> H+ [cytosol] + Valyl-Tryptophanyl-Phenylalanine [cytosol]. Transport of ValTrpPhe, Extracellular, encoded by SLC15A1 or SLC15A2.
- H+ [extracellular] + Valyl-Tryptophanyl-Valine [extracellular] <=> H+ [cytosol] + Valyl-Tryptophanyl-Valine [cytosol]. Transport of ValTrpVal, Extracellular, encoded by SLC15A1 or SLC15A2.
- H+ [extracellular] + Valyl-Valine [extracellular] <=> H+ [cytosol] + Valyl-Valine [cytosol]. Transport of ValVal, Extracellular, encoded by SLC15A1 or SLC15A2.
- H+ [extracellular] + Tryptophanyl-Glycyl-Aspartate [extracellular] <=> H+ [cytosol] + Tryptophanyl-Glycyl-Aspartate [cytosol]. Transport of TrpGlyAsp, Extracellular, encoded by SLC15A1 or SLC15A2.
- 1-Gamma-Linolenoyl-Cholesterol, Cholesterol-Ester (18:3, Delta 6, 9, 12) [extracellular] <=> 1-Gamma-Linolenoyl-Cholesterol, Cholesterol-Ester (18:3, Delta 6, 9, 12) [cytosol]. Transport of 1-Gamma-Linolenoyl-Cholesterol, Cholesterol-Ester (18:3, Delta 6, 9, 12), no gene assigned.
- 1-Linoleoyl-Cholesterol, Cholesterol-Ester (18:2, Delta 9, 12) [extracellular] <=> 1-Linoleoyl-Cholesterol, Cholesterol-Ester (18:2, Delta 9, 12) [cytosol]. Transport of 1-Gamma-Linolenoyl-Cholesterol, Cholesterol-Ester (18:2, Delta 9, 12), no gene assigned.
- 1-Vaccenoyl-Cholesterol, Cholesterol-Ester (18:1, Delta 11) [extracellular] <=> 1-Vaccenoyl-Cholesterol, Cholesterol-Ester (18:1, Delta 11) [cytosol]. Transport of 1-Vaccenoyl-Cholesterol, Cholesterol-Ester (18:1, Delta 11), no gene assigned.
- 1-Timnodnoyl-Cholesterol, Cholesterol-Ester (20:5, Delta 5,8,11,14,17) [extracellular] <=> 1-Timnodnoyl-Cholesterol, Cholesterol-Ester (20:5, Delta 5,8,11,14,17) [cytosol]. Transport of 1-Timnodnoyl-Cholesterol, Cholesterol-Ester (20:5, Delta 5, 8, 11, 14, 17), no gene assigned.
- Cholesteryl Arachidonate, Cholesterol-Ester (20:4, Delta 5,8,11,14) [extracellular] <=> Cholesteryl Arachidonate, Cholesterol-Ester (20:4, Delta 5,8,11,14) [cytosol]. Transport of Cholesteryl Arachidonate, Cholesterol-Ester (20:4, Delta 5, 8, 11, 14), no gene assigned.
- Cholesteryl Docosahexanoate, Cholesterol-Ester (22:6, Delta 4,7,10,13,16,19) [extracellular] <=> Cholesteryl Docosahexanoate, Cholesterol-Ester (22:6, Delta 4,7,10,13,16,19) [cytosol]. Transport of Cholesteryl Docosahexanoate, Cholesterol-Ester (22:6, Delta 4, 7, 10, 13, 16, 19), no gene assigned.
- H+ [extracellular] + 5-aminolevulinate [extracellular] => 5-aminolevulinate [cytosol] + H+ [cytosol]. 5-Aminolevulinate Transport in via Proton Symport, no gene assigned. PMID 21749716.
- glycogenin G4G4 [cytosol] <=> glycogenin G4G4 [extracellular]. Transport of Phosphorylase-Limit Dextrin, no gene assigned.
- 3alpha,7alpha-dihydroxy-5beta-cholestanate [cytosol] + Na+ [cytosol] <=> Na+ [extracellular] + 3alpha,7alpha-dihydroxy-5beta-cholestanate [extracellular]. Transport of 3Alpha, 7Alpha-Dihydroxy-5Beta-Cholestanate, Sodium Symport, encoded by SLC10A1. PMID 19498215.
- 3alpha,7alpha,12alpha-trihydroxy-5beta-cholestanate [cytosol] + Na+ [cytosol] <=> Na+ [extracellular] + 3alpha,7alpha,12alpha-trihydroxy-5beta-cholestanate [extracellular]. Transport of 3Alpha, 7Alpha, 12Alpha-Trihydroxy-5Beta-Cholestanoate, Sodium Symport, encoded by SLC10A1. PMID 19498215.
- 5beta-cholestane-3alpha,7alpha,26-triol [cytosol] + Na+ [cytosol] <=> Na+ [extracellular] + 5beta-cholestane-3alpha,7alpha,26-triol [extracellular]. Transport of 5Beta-Cholestane-3Alpha, 7Alpha, 26-Triol, Sodium Symport, encoded by SLC10A1. PMID 19498215.
- 7alpha-hydroxycholest-4-en-3-one [cytosol] + Na+ [cytosol] <=> Na+ [extracellular] + 7alpha-hydroxycholest-4-en-3-one [extracellular]. Transport of 7Alpha-Hydroxycholest-4-En-3-One, Sodium Symport, encoded by SLC10A1. PMID 19498215.
- 7alpha,12alpha-dihydroxycholest-4-en-3-one [cytosol] + ATP [cytosol] + H2O [cytosol] => ADP [cytosol] + H+ [cytosol] + Pi [cytosol] + 7alpha,12alpha-dihydroxycholest-4-en-3-one [extracellular]. Transport of 7Alpha, 12Alpha-Dihydroxycholest-4-En-3-One, Active Transport, encoded by ABCB11 or ABCC3 or ABCC11. PMID 19498215.
- ATP [cytosol] + H2O [cytosol] + 7-Ketolithocholate [cytosol] => ADP [cytosol] + H+ [cytosol] + Pi [cytosol] + 7-Ketolithocholate [extracellular]. Transport of 7-Ketolithocholate, Active Transport, encoded by ABCB11 or ABCC3 or ABCC11. PMID 19498215.
- Na+ [cytosol] + 7-Ketolithocholate [cytosol] <=> Na+ [extracellular] + 7-Ketolithocholate [extracellular]. Transport of 7-Ketolithocholate, Sodium Symport, encoded by SLC10A1. PMID 19498215.
- H+ [extracellular] + Glycylleucine [extracellular] => H+ [cytosol] + Glycylleucine [cytosol]. Transport of Glycylleucine by the Apical Pept1 Amino Acid Transporters, encoded by SLC15A1. PMID 7858848, 14965252, 14977407, 10330047.
- H2O [extracellular] <=> H2O [cytosol]. H2O Transport via Diffusion, encoded by AQP8 or AQP5 or AQP2 or AQP4 or AQP1 or MIP. PMID 11024018, 11034615, 12748858, 2490366, 8063771.
- H+ [extracellular] + Na+ [cytosol] <=> H+ [cytosol] + Na+ [extracellular]. Sodium Proton Antiporter (H:Na Is 1:1), encoded by SLC9A3 or SLC9A1 or SLC9A2 or SLC9A5 or SLC9A4. PMID 10444453, 12845533, 2536298, 2581505, 7631746, 7759094, 8199403, 8595899, 9933641.
- H+ [extracellular] + phenylpyruvate [extracellular] <=> H+ [cytosol] + phenylpyruvate [cytosol]. Transport of Phenylpyruvate via Proton Symport, encoded by SLC16A7 or SLC16A3 or SLC16A1. PMID 4418160.
- ATP [cytosol] + H2O [cytosol] + 1-Docosahexenoylglycerophosphocholine (Delta 4, 7, 10, 13, 16, 19), Sn1-Lpc (22:6) [cytosol] => ADP [cytosol] + H+ [cytosol] + Pi [cytosol] + 1-Docosahexenoylglycerophosphocholine (Delta 4, 7, 10, 13, 16, 19), Sn1-Lpc (22:6) [extracellular]. Transport of 1-Docosahexenoylglycerophosphocholine (Delta 4, 7, 10, 13, 16, 19), Sn1-Lpc (22:6) (EC 3.6.3.44, 3.6.3.1), encoded by ABCB4 or ATP8B1 or ATP8B2 or ABCA1 or ATP10A. PMID 9070263, 11355874, 25947375.
- ATP [cytosol] + H2O [cytosol] + 2-Linoleoylglycerophosphocholine [cytosol] => ADP [cytosol] + H+ [cytosol] + Pi [cytosol] + 2-Linoleoylglycerophosphocholine [extracellular]. Transport of 2-Linoleoylglycerophosphocholine (EC 3.6.3.44, 3.6.3.1), encoded by ABCB4 or ATP8B1 or ATP8B2 or ABCA1 or ATP10A. PMID 9070263, 11355874, 25947375.
- ATP [cytosol] + H2O [cytosol] + 2-Oleoylglycerophosphocholine [cytosol] => ADP [cytosol] + H+ [cytosol] + Pi [cytosol] + 2-Oleoylglycerophosphocholine [extracellular]. Transport of 2-Oleoylglycerophosphocholine (EC 3.6.3.44, 3.6.3.1), encoded by ABCB4 or ATP8B1 or ATP8B2 or ABCA1 or ATP10A. PMID 9070263, 11355874, 25947375.
- ATP [cytosol] + H2O [cytosol] + 2-Stearoylglycerophosphocholine [cytosol] => ADP [cytosol] + H+ [cytosol] + Pi [cytosol] + 2-Stearoylglycerophosphocholine [extracellular]. Transport of 2-Stearoylglycerophosphocholine (EC 3.6.3.44, 3.6.3.1), encoded by ABCB4 or ATP8B1 or ATP8B2 or ABCA1 or ATP10A. PMID 9070263, 11355874, 25947375.
- ATP [cytosol] + H2O [cytosol] + 1-Arachidonoyl-Glycero-3-Phosphocholine [cytosol] => ADP [cytosol] + H+ [cytosol] + Pi [cytosol] + 1-Arachidonoyl-Glycero-3-Phosphocholine [extracellular]. Transport of 1-Arachidonoyl-Glycero-3-Phosphocholine (EC 3.6.3.44, 3.6.3.1), encoded by ABCB4 or ATP8B1 or ATP8B2 or ABCA1 or ATP10A. PMID 9070263, 11355874, 25947375.
- ATP [cytosol] + H2O [cytosol] + 1-Docosahexaenoylglycerophosphocholine [cytosol] => ADP [cytosol] + H+ [cytosol] + Pi [cytosol] + 1-Docosahexaenoylglycerophosphocholine [extracellular]. Transport of 1-Docosahexaenoylglycerophosphocholine (EC 3.6.3.44, 3.6.3.1), encoded by ABCB4 or ATP8B1 or ATP8B2 or ABCA1 or ATP10A. PMID 9070263, 11355874, 25947375.
- ATP [cytosol] + H2O [cytosol] + 1-Eicosadienoylglycerophosphocholine (Delta 11,14) [cytosol] => ADP [cytosol] + H+ [cytosol] + Pi [cytosol] + 1-Eicosadienoylglycerophosphocholine (Delta 11,14) [extracellular]. Transport of 1-Eicosadienoylglycerophosphocholine (Delta 11, 14) (EC 3.6.3.44, 3.6.3.1), encoded by ABCB4 or ATP8B1 or ATP8B2 or ABCA1 or ATP10A. PMID 9070263, 11355874, 25947375.
- ATP [cytosol] + H2O [cytosol] + 1-Eicosatrienoylglycerophosphocholine (Delta 11, 14, 17) [cytosol] => ADP [cytosol] + H+ [cytosol] + Pi [cytosol] + 1-Eicosatrienoylglycerophosphocholine (Delta 11, 14, 17) [extracellular]. Transport of 1-Eicosatrienoylglycerophosphocholine (Delta 11, 14, 17) (EC 3.6.3.44, 3.6.3.1), encoded by ABCB4 or ATP8B1 or ATP8B2 or ABCA1 or ATP10A. PMID 9070263, 11355874, 25947375.
- ATP [cytosol] + H2O [cytosol] + 1-Heptadecanoylglycerophosphocholine [cytosol] => ADP [cytosol] + H+ [cytosol] + Pi [cytosol] + 1-Heptadecanoylglycerophosphocholine [extracellular]. Transport of 1-Heptadecanoylglycerophosphocholine (EC 3.6.3.44, 3.6.3.1), encoded by ABCB4 or ATP8B1 or ATP8B2 or ABCA1 or ATP10A. PMID 9070263, 11355874, 25947375.
- ATP [cytosol] + H2O [cytosol] + 1-Linoleoylglycerophosphocholine (Delta 9,12) [cytosol] => ADP [cytosol] + H+ [cytosol] + Pi [cytosol] + 1-Linoleoylglycerophosphocholine (Delta 9,12) [extracellular]. Transport of 1-Linoleoylglycerophosphocholine (Delta 9, 12) (EC 3.6.3.44, 3.6.3.1), encoded by ABCB4 or ATP8B1 or ATP8B2 or ABCA1 or ATP10A. PMID 9070263, 11355874, 25947375.
- ATP [cytosol] + H2O [cytosol] + 1-Myristoylglycerophosphocholine [cytosol] => ADP [cytosol] + H+ [cytosol] + Pi [cytosol] + 1-Myristoylglycerophosphocholine [extracellular]. Transport of 1-Myristoylglycerophosphocholine (EC 3.6.3.44, 3.6.3.1), encoded by ABCB4 or ATP8B1 or ATP8B2 or ABCA1 or ATP10A. PMID 9070263, 11355874, 25947375.
- ATP [cytosol] + H2O [cytosol] + 1-Pentadecanoylglycerophosphocholine, Sn1-Lpc (15:0) [cytosol] => ADP [cytosol] + H+ [cytosol] + Pi [cytosol] + 1-Pentadecanoylglycerophosphocholine, Sn1-Lpc (15:0) [extracellular]. Transport of 1-Pentadecanoylglycerophosphocholine, Sn1-Lpc (15:0) (EC 3.6.3.44, 3.6.3.1), encoded by ABCB4 or ATP8B1 or ATP8B2 or ABCA1 or ATP10A. PMID 9070263, 11355874, 25947375.
- ATP [cytosol] + H2O [cytosol] + 1-Octadeca-Trienoylglycerophosphocholine, Sn1-Lpc (18:3, Delta 9, 12, 15) [cytosol] => ADP [cytosol] + H+ [cytosol] + Pi [cytosol] + 1-Octadeca-Trienoylglycerophosphocholine, Sn1-Lpc (18:3, Delta 9, 12, 15) [extracellular]. Transport of 1-Octadeca-Trienoylglycerophosphocholine, Sn1-Lpc (18:3, Delta 9, 12, 15) (EC 3.6.3.44, 3.6.3.1), encoded by ABCB4 or ATP8B1 or ATP8B2 or ABCA1 or ATP10A. PMID 9070263, 11355874, 25947375.
- ATP [cytosol] + H2O [cytosol] + 1-Octadeca-Trienoylglycerophosphocholine, Sn1-Lpc (18:3, Delta 6, 9, 12) [cytosol] => ADP [cytosol] + H+ [cytosol] + Pi [cytosol] + 1-Octadeca-Trienoylglycerophosphocholine, Sn1-Lpc (18:3, Delta 6, 9, 12) [extracellular]. Transport of 1-Octadeca-Trienoylglycerophosphocholine, Sn1-Lpc (18:3, Delta 6, 9, 12) (EC 3.6.3.44, 3.6.3.1), encoded by ABCB4 or ATP8B1 or ATP8B2 or ABCA1 or ATP10A. PMID 9070263, 11355874, 25947375.
- ATP [cytosol] + H2O [cytosol] + 1-Nonadecanoylglycerophosphocholine, Sn1-Lpc (19:0) [cytosol] => ADP [cytosol] + H+ [cytosol] + Pi [cytosol] + 1-Nonadecanoylglycerophosphocholine, Sn1-Lpc (19:0) [extracellular]. Transport of 1-NoNADecanoylglycerophosphocholine, Sn1-Lpc (19:0) (EC 3.6.3.44, 3.6.3.1), encoded by ABCB4 or ATP8B1 or ATP8B2 or ABCA1 or ATP10A. PMID 9070263, 11355874, 25947375.
- ATP [cytosol] + H2O [cytosol] + 1-Eicosenoylglycerophosphocholine (Delta 11) ,Sn1-Lpc (20:1) [cytosol] => ADP [cytosol] + H+ [cytosol] + Pi [cytosol] + 1-Eicosenoylglycerophosphocholine (Delta 11) ,Sn1-Lpc (20:1) [extracellular]. Transport of 1-Eicosenoylglycerophosphocholine (Delta 11) , Sn1-Lpc (20:1) (EC 3.6.3.44, 3.6.3.1), encoded by ABCB4 or ATP8B1 or ATP8B2 or ABCA1 or ATP10A. PMID 9070263, 11355874, 25947375.
- ATP [cytosol] + H2O [cytosol] + 1-Dihomo-Linolenoylglycerophosphocholine (20:3, Delta 8, 11, 14), Lysopc A C20:3 [cytosol] => ADP [cytosol] + H+ [cytosol] + Pi [cytosol] + 1-Dihomo-Linolenoylglycerophosphocholine (20:3, Delta 8, 11, 14), Lysopc A C20:3 [extracellular]. Transport of 1-Dihomo-Linolenoylglycerophosphocholine (20:3, Delta 8, 11, 14), Lysopc A C20:3 (EC 3.6.3.44, 3.6.3.1), encoded by ABCB4 or ATP8B1 or ATP8B2 or ABCA1 or ATP10A. PMID 9070263, 11355874, 25947375.
- ATP [cytosol] + H2O [cytosol] + 1-Eicosatetraenoylglycerophosphocholine (Delta 8, 11, 14, 17), Sn1-Lpc (20:4) [cytosol] => ADP [cytosol] + H+ [cytosol] + Pi [cytosol] + 1-Eicosatetraenoylglycerophosphocholine (Delta 8, 11, 14, 17), Sn1-Lpc (20:4) [extracellular]. Transport of 1-Eicosatetraenoylglycerophosphocholine (Delta 8, 11, 14, 17), Sn1-Lpc (20:4) (EC 3.6.3.44, 3.6.3.1), encoded by ABCB4 or ATP8B1 or ATP8B2 or ABCA1 or ATP10A. PMID 9070263, 11355874, 25947375.
- ATP [cytosol] + H2O [cytosol] + 1-Eicosapentenoylglycerophosphocholine (Delta 5, 8, 11, 14, 17), Sn1-Lpc (20:5) [cytosol] => ADP [cytosol] + H+ [cytosol] + Pi [cytosol] + 1-Eicosapentenoylglycerophosphocholine (Delta 5, 8, 11, 14, 17), Sn1-Lpc (20:5) [extracellular]. Transport of 1-Eicosapentenoylglycerophosphocholine (Delta 5, 8, 11, 14, 17), Sn1-Lpc (20:5) (EC 3.6.3.44, 3.6.3.1), encoded by ABCB4 or ATP8B1 or ATP8B2 or ABCA1 or ATP10A. PMID 9070263, 11355874, 25947375.
- ATP [cytosol] + H2O [cytosol] + 1-Docosatetraenoylglycerophosphocholine (Delta 7, 10, 13, 16), Sn1-Lpc (22:4) [cytosol] => ADP [cytosol] + H+ [cytosol] + Pi [cytosol] + 1-Docosatetraenoylglycerophosphocholine (Delta 7, 10, 13, 16), Sn1-Lpc (22:4) [extracellular]. Transport of 1-Docosatetraenoylglycerophosphocholine (Delta 7, 10, 13, 16), Sn1-Lpc (22:4) (EC 3.6.3.44, 3.6.3.1), encoded by ABCB4 or ATP8B1 or ATP8B2 or ABCA1 or ATP10A. PMID 9070263, 11355874, 25947375.
- ATP [cytosol] + H2O [cytosol] + 1-Docosapentenoylglycerophosphocholine (Delta 7, 10, 13, 16, 19), Sn1-Lpc (22:5)-W3 [cytosol] => ADP [cytosol] + H+ [cytosol] + Pi [cytosol] + 1-Docosapentenoylglycerophosphocholine (Delta 7, 10, 13, 16, 19), Sn1-Lpc (22:5)-W3 [extracellular]. Transport of 1-Docosapentenoylglycerophosphocholine (Delta 7, 10, 13, 16, 19), Sn1-Lpc (22:5)-W3 (EC 3.6.3.44, 3.6.3.1), encoded by ABCB4 or ATP8B1 or ATP8B2 or ABCA1 or ATP10A. PMID 9070263, 11355874, 25947375.